cleanWorkspace (franciscozorrilla/Chalmers-iGEM2018): Fatty acid activation (cytosolic)
Organism: an organism or community that the file does not name
67 reactions and 16 genes.

- AMP + butyryl-CoA + PPi <-> ATP + butyrate + CoA in the system. Carboxylic Acid:Coa Ligase (AMP-Forming) (EC 6.2.1.2), encoded by ACSM3 or ACSM2B or ACSM1 or ACSM5 or ACSM2A or ACSM4.
- AMP + pentanoyl-CoA + PPi <-> ATP + CoA + valeric acid in the system. Butyrate Coenzyme A Ligase (EC 6.2.1.2), encoded by ACSM3 or ACSM2B or ACSM1 or ACSM5 or ACSM2A or ACSM4.
- AMP + hexanoyl-CoA + PPi <-> ATP + CoA + hexanoic acid in the system. Butyrate Coenzyme A Ligase (EC 6.2.1.2), encoded by ACSM3 or ACSM2B or ACSM1 or ACSM5 or ACSM2A or ACSM4.
- AMP + heptanoyl-CoA + PPi <-> ATP + CoA + heptylic acid in the system. Butyrate Coenzyme A Ligase (EC 6.2.1.2), encoded by ACSM3 or ACSM2B or ACSM1 or ACSM5 or ACSM2A or ACSM4.
- AMP + octanoyl-CoA + PPi <-> ATP + CoA + octanoic acid in the system. HMR_0174 (EC 6.2.1.2), encoded by ACSM3 or ACSM2B or ACSM1 or ACSM5 or ACSM2A or ACSM4.
- AMP + nonanoyl-CoA + PPi <-> ATP + CoA + nonanoic acid in the system. Butyrate Coenzyme A Ligase (EC 6.2.1.2), encoded by ACSM3 or ACSM2B or ACSM1 or ACSM5 or ACSM2A or ACSM4.
- AMP + decanoyl-CoA + PPi <-> ATP + CoA + decanoic acid in the system. Butyrate Coenzyme A Ligase (EC 6.2.1.2), encoded by ACSM3 or ACSM2B or ACSM1 or ACSM5 or ACSM2A or ACSM4.
- AMP + PPi + undecanoyl-CoA <-> ATP + CoA + undecylic acid in the system. Butyrate Coenzyme A Ligase (EC 6.2.1.2), encoded by ACSM3 or ACSM2B or ACSM1 or ACSM5 or ACSM2A or ACSM4.
- AMP + lauroyl-CoA + PPi <-> ATP + CoA + lauric acid in the system. Long-Chain-Fatty-Acid Coenzyme A Ligase (EC 6.2.1.3), encoded by ACSL4 or ACSBG1 or ACSL3 or ACSBG2 or SLC27A2 or ACSL1 or ACSL6 or ACSL5.
- AMP + PPi + tridecanoyl-CoA <-> ATP + CoA + tridecylic acid in the system. Long-Chain-Fatty-Acid Coenzyme A Ligase (EC 6.2.1.3), encoded by ACSL4 or ACSBG1 or ACSL3 or ACSBG2 or SLC27A2 or ACSL1 or ACSL6 or ACSL5.
- AMP + myristoyl-CoA + PPi <-> ATP + CoA + myristic acid in the system. HMR_0196 (EC 6.2.1.3), encoded by ACSL4 or ACSBG1 or ACSL3 or ACSBG2 or SLC27A2 or ACSL1 or ACSL6 or ACSL5.
- (9E)-tetradecenoic acid + ATP + CoA <-> (9E)-tetradecenoyl-CoA + AMP + PPi in the system. Long-Chain-Fatty-Acid Coenzyme A Ligase (EC 6.2.1.3), encoded by ACSL4 or ACSBG1 or ACSL3 or ACSBG2 or SLC27A2 or ACSL1 or ACSL6 or ACSL5.
- (7Z)-tetradecenoic acid + ATP + CoA <-> (7Z)-tetradecenoyl-CoA + AMP + PPi in the system. Long-Chain-Fatty-Acid Coenzyme A Ligase (EC 6.2.1.3), encoded by ACSL4 or ACSBG1 or ACSL3 or ACSBG2 or SLC27A2 or ACSL1 or ACSL6 or ACSL5.
- 5-tetradecenoyl-CoA + AMP + PPi <-> ATP + CoA + physeteric acid in the system. Long-Chain-Fatty-Acid Coenzyme A Ligase (EC 6.2.1.3), encoded by ACSL4 or ACSBG1 or ACSL3 or ACSBG2 or SLC27A2 or ACSL1 or ACSL6 or ACSL5.
- AMP + pentadecanoyl-CoA + PPi <-> ATP + CoA + pentadecylic acid in the system. HMR_0213 (EC 6.2.1.3), encoded by ACSL4 or ACSBG1 or ACSL3 or ACSBG2 or SLC27A2 or ACSL1 or ACSL6 or ACSL5.
- AMP + palmitoyl-CoA + PPi <-> ATP + CoA + palmitate in the system. HMR_0217 (EC 6.2.1.3), encoded by ACSL4 or ACSBG1 or ACSL3 or ACSBG2 or SLC27A2 or ACSL1 or ACSL6 or ACSL5.
- AMP + palmitoleoyl-CoA + PPi <-> ATP + CoA + palmitolate in the system. HMR_0226 (EC 6.2.1.3), encoded by ACSL4 or ACSBG1 or ACSL3 or ACSBG2 or SLC27A2 or ACSL1 or ACSL6 or ACSL5.
- 7-hexadecenoyl-CoA + AMP + PPi <-> 7-palmitoleic acid + ATP + CoA in the system. Long-Chain-Fatty-Acid Coenzyme A Ligase (EC 6.2.1.3), encoded by ACSL4 or ACSBG1 or ACSL3 or ACSBG2 or SLC27A2 or ACSL1 or ACSL6 or ACSL5.
- AMP + heptadecanoyl-CoA + PPi <-> ATP + CoA + margaric acid in the system. HMR_0237 (EC 6.2.1.3), encoded by ACSL4 or ACSBG1 or ACSL3 or ACSBG2 or SLC27A2 or ACSL1 or ACSL6 or ACSL5.
- (10Z)-heptadecenoic acid + ATP + CoA <-> (10Z)-heptadecenoyl-CoA + AMP + PPi in the system. Long-Chain-Fatty-Acid Coenzyme A Ligase (EC 6.2.1.3), encoded by ACSL4 or ACSBG1 or ACSL3 or ACSBG2 or SLC27A2 or ACSL1 or ACSL6 or ACSL5.
- 9-heptadecenoyl-CoA + AMP + PPi <-> 9-heptadecylenic acid + ATP + CoA in the system. Long-Chain-Fatty-Acid Coenzyme A Ligase (EC 6.2.1.3), encoded by ACSL4 or ACSBG1 or ACSL3 or ACSBG2 or SLC27A2 or ACSL1 or ACSL6 or ACSL5.
- AMP + PPi + stearoyl-CoA <-> ATP + CoA + stearate in the system. HMR_0249 (EC 6.2.1.3), encoded by ACSL4 or ACSBG1 or ACOT2 or ACSL3 or ACSBG2 or SLC27A2 or ACSL1 or ACSL6 or ACOT4 or ACSL5.
- (13Z)-octadecenoic acid + ATP + CoA <-> (13Z)-octadecenoyl-CoA + AMP + PPi in the system. Long-Chain-Fatty-Acid Coenzyme A Ligase (EC 6.2.1.3), encoded by ACSL4 or ACSBG1 or ACSL3 or ACSBG2 or SLC27A2 or ACSL1 or ACSL6 or ACSL5.
- (13Z)-octadecenoyl-CoA + AMP + PPi <-> (7Z)-octadecenoic acid + ATP + CoA in the system. Long-Chain-Fatty-Acid Coenzyme A Ligase (EC 6.2.1.3), encoded by ACSL4 or ACSBG1 or ACSL3 or ACSBG2 or SLC27A2 or ACSL1 or ACSL6 or ACSL5.
- AMP + cis-vaccenoyl-CoA + PPi <-> ATP + cis-vaccenic acid + CoA in the system. HMR_0259 (EC 6.2.1.3), encoded by ACSL4 or ACSBG1 or ACSL3 or ACSBG2 or SLC27A2 or ACSL1 or ACSL6 or ACSL5.
- ATP + CoA + oleate -> AMP + oleoyl-CoA + PPi in the system. HMR_0263 (EC 6.2.1.3), encoded by ACSL4 or ACSBG1 or ACSL3 or ACSBG2 or SLC27A2 or ACSL1 or ACSL6 or ACSL5.
- (9E)-octadecenoyl-CoA + AMP + PPi <-> ATP + CoA + elaidate in the system. Long-Chain-Fatty-Acid Coenzyme A Ligase (EC 6.2.1.3), encoded by ACSL4 or ACSBG1 or ACSL3 or ACSBG2 or SLC27A2 or ACSL1 or ACSL6 or ACSL5.
- (6Z,9Z)-octadecadienoic acid + ATP + CoA <-> (6Z,9Z)-octadecadienoyl-CoA + AMP + PPi in the system. HMR_0275 (EC 6.2.1.3), encoded by ACSL4 or ACSBG1 or ACSL3 or ACSBG2 or SLC27A2 or ACSL1 or ACSL6 or ACSL5.
- AMP + nonadecanoyl-CoA + PPi <-> ATP + CoA + nonadecylic acid in the system. Long-Chain-Fatty-Acid Coenzyme A Ligase (EC 6.2.1.3), encoded by ACSL4 or ACSBG1 or ACSL3 or ACSBG2 or SLC27A2 or ACSL1 or ACSL6 or ACSL5.
- AMP + eicosanoyl-CoA + PPi <-> ATP + CoA + eicosanoate in the system. HMR_0283 (EC 6.2.1.3), encoded by ACSL4 or ACSBG1 or ACSL3 or ACSBG2 or SLC27A2 or ACSL1 or ACSL6 or ACSL5.
- (13Z)-eicosenoic acid + ATP + CoA <-> (13Z)-eicosenoyl-CoA + AMP + PPi in the system. Long-Chain-Fatty-Acid Coenzyme A Ligase (EC 6.2.1.3), encoded by ACSL4 or ACSBG1 or ACSL3 or ACSBG2 or SLC27A2 or ACSL1 or ACSL6 or ACSL5.
- (11Z)-eicosenoyl-CoA + AMP + PPi <-> ATP + cis-gondoic acid + CoA in the system. Long-Chain-Fatty-Acid Coenzyme A Ligase (EC 6.2.1.3), encoded by ACSL4 or ACSBG1 or ACSL3 or ACSBG2 or SLC27A2 or ACSL1 or ACSL6 or ACSL5.
- 9-eicosenoic acid + ATP + CoA <-> 9-eicosenoyl-CoA + AMP + PPi in the system. Long-Chain-Fatty-Acid Coenzyme A Ligase (EC 6.2.1.3), encoded by ACSL4 or ACSBG1 or ACSL3 or ACSBG2 or SLC27A2 or ACSL1 or ACSL6 or ACSL5.
- (8Z,11Z)-eicosadienoyl-CoA + AMP + PPi <-> 8,11-eicosadienoic acid + ATP + CoA in the system. Long-Chain-Fatty-Acid Coenzyme A Ligase (EC 6.2.1.3), encoded by ACSL4 or ACSBG1 or ACSL3 or ACSBG2 or SLC27A2 or ACSL1 or ACSL6 or ACSL5.
- (5Z,8Z,11Z)-eicosatrienoyl-CoA + AMP + PPi <-> ATP + CoA + mead acid in the system. Long-Chain-Fatty-Acid Coenzyme A Ligase (EC 6.2.1.3), encoded by ACSL4 or ACSBG1 or ACSL3 or ACSBG2 or SLC27A2 or ACSL1 or ACSL6 or ACSL5.
- AMP + heneicosanoyl-CoA + PPi <-> ATP + CoA + henicosanoic acid in the system. Long-Chain-Fatty-Acid Coenzyme A Ligase (EC 6.2.1.3), encoded by ACSL4 or ACSBG1 or ACSL3 or ACSBG2 or SLC27A2 or ACSL1 or ACSL6 or ACSL5.
- AMP + docosanoyl-CoA + PPi <-> ATP + behenic acid + CoA in the system. HMR_0313 (EC 6.2.1.3), encoded by ACSL4 or ACSBG1 or ACSL3 or ACSBG2 or SLC27A2 or ACSL1 or ACSL6 or ACSL5.
- (13Z)-docosenoyl-CoA + AMP + PPi <-> ATP + cis-erucic acid + CoA in the system. Long-Chain-Fatty-Acid Coenzyme A Ligase (EC 6.2.1.3), encoded by ACSL4 or ACSBG1 or ACSL3 or ACSBG2 or SLC27A2 or ACSL1 or ACSL6 or ACSL5.
- (11Z)-docosenoyl-CoA + AMP + PPi <-> ATP + cis-cetoleic acid + CoA in the system. Long-Chain-Fatty-Acid Coenzyme A Ligase (EC 6.2.1.3), encoded by ACSL4 or ACSBG1 or ACSL3 or ACSBG2 or SLC27A2 or ACSL1 or ACSL6 or ACSL5.
- AMP + PPi + tricosanoyl-CoA <-> ATP + CoA + tricosanoic acid in the system. Long-Chain-Fatty-Acid Coenzyme A Ligase (EC 6.2.1.3), encoded by ACSL4 or ACSBG1 or ACSL3 or ACSBG2 or SLC27A2 or ACSL1 or ACSL6 or ACSL5.
- AMP + PPi + tetracosanoyl-CoA <-> ATP + CoA + lignocerate in the system. HMR_0331 (EC 6.2.1.3), encoded by ACSL4 or ACSBG1 or ACSL3 or ACSBG2 or SLC27A2 or ACSL1 or ACSL6 or ACSL5.
- (15Z)-tetracosenoyl-CoA + AMP + PPi <-> ATP + CoA + nervonic acid in the system. HMR_0337 (EC 6.2.1.3), encoded by ACSL4 or ACSBG1 or ACSL3 or ACSBG2 or SLC27A2 or ACSL1 or ACSL6 or ACSL5.
- AMP + hexacosanoyl-CoA + PPi <-> ATP + cerotic acid + CoA in the system. HMR_0341 (EC 6.2.1.3), encoded by ACSL4 or ACSBG1 or ACSL3 or ACSBG2 or SLC27A2 or ACSL1 or ACSL6 or ACSL5.
- AMP + hexacosenoyl-CoA + PPi <-> ATP + CoA + ximenic acid in the system. Long-Chain-Fatty-Acid Coenzyme A Ligase (EC 6.2.1.3), encoded by ACSL4 or ACSBG1 or ACSL3 or ACSBG2 or SLC27A2 or ACSL1 or ACSL6 or ACSL5.
- AMP + linolenoyl-CoA + PPi <-> ATP + CoA + linolenate in the system. HMR_0349 (EC 6.2.1.3), encoded by ACSL4 or ACSBG1 or ACSL3 or ACSBG2 or SLC27A2 or ACSL1 or ACSL6 or ACSL5.
- (6Z,9Z,12Z,15Z)-octadecatetraenoyl-CoA + AMP + PPi <-> ATP + CoA + stearidonic acid in the system. HMR_0353 (EC 6.2.1.3), encoded by ACSL4 or ACSBG1 or ACSL3 or ACSBG2 or SLC27A2 or ACSL1 or ACSL6 or ACSL5.
- (8Z,11Z,14Z,17Z)-eicosatetraenoyl-CoA + AMP + PPi <-> ATP + CoA + omega-3-arachidonic acid in the system. HMR_0357 (EC 6.2.1.3), encoded by ACSL4 or ACSBG1 or ACSL3 or ACSBG2 or SLC27A2 or ACSL1 or ACSL6 or ACSL5.
- (5Z,8Z,11Z,14Z,17Z)-eicosapentaenoyl-CoA + AMP + PPi <-> ATP + CoA + EPA in the system. HMR_0361 (EC 6.2.1.3), encoded by ACSL4 or ACSBG1 or ACSL3 or ACSBG2 or SLC27A2 or ACSL1 or ACSL6 or ACSL5.
- (7Z,10Z,13Z,16Z,19Z)-docosapentaenoyl-CoA + AMP + PPi <-> ATP + CoA + DPA in the system. HMR_0365 (EC 6.2.1.3), encoded by ACSL4 or ACSBG1 or ACSL3 or ACSBG2 or SLC27A2 or ACSL1 or ACSL6 or ACSL5.
- (9Z,12Z,15Z,18Z,21Z)-TPA + ATP + CoA <-> (9Z,12Z,15Z,18Z,21Z)-tetracosapentaenoyl-CoA + AMP + PPi in the system. HMR_0369 (EC 6.2.1.3), encoded by ACSL4 or ACSBG1 or ACSL3 or ACSBG2 or SLC27A2 or ACSL1 or ACSL6 or ACSL5.
- (6Z,9Z,12Z,15Z,18Z,21Z)-THA + ATP + CoA <-> (6Z,9Z,12Z,15Z,18Z,21Z)-tetracosahexaenoyl-CoA + AMP + PPi in the system. HMR_0373 (EC 6.2.1.3), encoded by ACSL4 or ACSBG1 or ACSL3 or ACSBG2 or SLC27A2 or ACSL1 or ACSL6 or ACSL5.
- (4Z,7Z,10Z,13Z,16Z,19Z)-docosahexaenoyl-CoA + AMP + PPi <-> ATP + CoA + DHA in the system. HMR_0377 (EC 6.2.1.3), encoded by ACSL4 or ACSBG1 or ACSL3 or ACSBG2 or SLC27A2 or ACSL1 or ACSL6 or ACSL5.
- (11Z,14Z,17Z)-eicosatrienoic acid + ATP + CoA <-> (11Z,14Z,17Z)-eicosatrienoyl-CoA + AMP + PPi in the system. Long-Chain-Fatty-Acid Coenzyme A Ligase (EC 6.2.1.3), encoded by ACSL4 or ACSBG1 or ACSL3 or ACSBG2 or SLC27A2 or ACSL1 or ACSL6 or ACSL5.
- 13,16,19-docosatrienoic acid + ATP + CoA <-> 13,16,19-docosatrienoyl-CoA + AMP + PPi in the system. Long-Chain-Fatty-Acid Coenzyme A Ligase (EC 6.2.1.3), encoded by ACSL4 or ACSBG1 or ACSL3 or ACSBG2 or SLC27A2 or ACSL1 or ACSL6 or ACSL5.
- 10,13,16,19-docosatetraenoic acid + ATP + CoA <-> 10,13,16,19-docosatetraenoyl-CoA + AMP + PPi in the system. Long-Chain-Fatty-Acid Coenzyme A Ligase (EC 6.2.1.3), encoded by ACSL4 or ACSBG1 or ACSL3 or ACSBG2 or SLC27A2 or ACSL1 or ACSL6 or ACSL5.
- 12,15,18,21-tetracosatetraenoic acid + ATP + CoA <-> 12,15,18,21-tetracosatetraenoyl-CoA + AMP + PPi in the system. Long-Chain-Fatty-Acid Coenzyme A Ligase (EC 6.2.1.3), encoded by ACSL4 or ACSBG1 or ACSL3 or ACSBG2 or SLC27A2 or ACSL1 or ACSL6 or ACSL5.
- AMP + linoleoyl-CoA + PPi <-> ATP + CoA + linoleate in the system. HMR_0397 (EC 6.2.1.3), encoded by ACSL4 or ACSBG1 or ACSL3 or ACSBG2 or SLC27A2 or ACSL1 or ACSL6 or ACSL5.
- AMP + gamma-linolenoyl-CoA + PPi <-> ATP + CoA + gamma-linolenate in the system. HMR_0401 (EC 6.2.1.3), encoded by ACSL4 or ACSBG1 or ACSL3 or ACSBG2 or SLC27A2 or ACSL1 or ACSL6 or ACSL5.
- AMP + dihomo-gamma-linolenoyl-CoA + PPi <-> ATP + CoA + dihomo-gamma-linolenate in the system. HMR_0405 (EC 6.2.1.3), encoded by ACSL4 or ACSBG1 or ACSL3 or ACSBG2 or SLC27A2 or ACSL1 or ACSL6 or ACSL5.
- AMP + arachidonyl-CoA + PPi <-> arachidonate + ATP + CoA in the system. HMR_0409 (EC 6.2.1.3), encoded by ACSL4 or ACSBG1 or ACSL3 or ACSBG2 or SLC27A2 or ACSL1 or ACSL6 or ACSL5.
- (7Z,10Z,13Z,16Z)-docosatetraenoyl-CoA + AMP + PPi <-> adrenic acid + ATP + CoA in the system. HMR_0413 (EC 6.2.1.3), encoded by ACSL4 or ACSBG1 or ACSL3 or ACSBG2 or SLC27A2 or ACSL1 or ACSL6 or ACSL5.
- (9Z,12Z,15Z,18Z)-TTA + ATP + CoA <-> (9Z,12Z,15Z,18Z)-tetracosatetraenoyl-CoA + AMP + PPi in the system. HMR_0417 (EC 6.2.1.3), encoded by ACSL4 or ACSBG1 or ACSL3 or ACSBG2 or SLC27A2 or ACSL1 or ACSL6 or ACSL5.
- (6Z,9Z,12Z,15Z,18Z)-TPA + ATP + CoA <-> (6Z,9Z,12Z,15Z,18Z)-tetracosapentaenoyl-CoA + AMP + PPi in the system. HMR_0421 (EC 6.2.1.3), encoded by ACSL4 or ACSBG1 or ACSL3 or ACSBG2 or SLC27A2 or ACSL1 or ACSL6 or ACSL5.
- (4Z,7Z,10Z,13Z,16Z)-DPA + ATP + CoA <-> (4Z,7Z,10Z,13Z,16Z)-docosapentaenoyl-CoA + AMP + PPi in the system. HMR_0425 (EC 6.2.1.3), encoded by ACSL4 or ACSBG1 or ACSL3 or ACSBG2 or SLC27A2 or ACSL1 or ACSL6 or ACSL5.
- (11Z,14Z)-eicosadienoic acid + ATP + CoA <-> (11Z,14Z)-eicosadienoyl-CoA + AMP + PPi in the system. Long-Chain-Fatty-Acid Coenzyme A Ligase (EC 6.2.1.3), encoded by ACSL4 or ACSBG1 or ACSL3 or ACSBG2 or SLC27A2 or ACSL1 or ACSL6 or ACSL5.
- (13Z,16Z)-docosadienoic acid + ATP + CoA <-> (13Z,16Z)-docosadienoyl-CoA + AMP + PPi in the system. Long-Chain-Fatty-Acid Coenzyme A Ligase (EC 6.2.1.3), encoded by ACSL4 or ACSBG1 or ACSL3 or ACSBG2 or SLC27A2 or ACSL1 or ACSL6 or ACSL5.
- 10,13,16-docosatrienoyl-CoA + AMP + PPi <-> 10,13,16-docosatriynoic acid + ATP + CoA in the system. Long-Chain-Fatty-Acid Coenzyme A Ligase (EC 6.2.1.3), encoded by ACSL4 or ACSBG1 or ACSL3 or ACSBG2 or SLC27A2 or ACSL1 or ACSL6 or ACSL5.

Genes: ACSM3, ACSM2B, ACSM1, ACSM5, ACSM2A, ACSM4, ACSL4, ACSBG1, ACSL3, ACSBG2, SLC27A2, ACSL1, ACSL6, ACSL5, ACOT2, ACOT4